Phosphatidylcholine Biosynthesis PC(20:0/16:0) (PW132695)

Organism: Mus musculus
Category: Metabolic
Propagated by homology from PW015437

Summary
Phosphatidylcholines (PC) are a class of phospholipids that incorporate a phosphocholine headgroup into a diacylglycerol backbone. They are the most abundant phospholipid in eukaryotic cell membranes and has both structural and signalling roles. In eukaryotes, there exist two phosphatidylcholine biosynthesis pathways: the Kennedy pathway and the methylation pathway. The Kennedy pathway begins with the direct phosphorylation of free choline into phosphocholine followed by conversion into CDP-choline and subsequently phosphatidylcholine. It is the major synthesis route in animals. The methylation pathway involves the 3 successive methylations of phosphatidylethanolamine to form phosphatidylcholine. The first reaction of the Kennedy pathway involves the cytosol-localized enzyme choline/ethanolamine kinase catalyzing the conversion of choline into phosphocholine. Second, choline-phosphate cytidylyltransferase, localized to the endoplasmic reticulum membrane, catalyzes the conversion of phosphocholine to CDP-choline. Last, choline/ethanolaminephosphotransferase catalyzes phosphatidylcholine biosynthesis from CDP-choline. It requires either magnesium or manganese ions as cofactors. A parallel Kennedy pathway forms phosphatidylethanolamine from ethanolamine - the only difference being a different enzyme, ethanolamine-phosphate cytidylyltransferase, catalyzing the second step. Phosphatidylethanolamine is also synthesized from phosphatidylserine in the mitochondrial membrane by phosphatidylserine decarboxylase. Phosphatidylethanolamine funnels into the methylation pathway in which phosphatidylethanolamine N-methyltransferase (PEMT) then catalyzes three sequential N-methylation steps to convert phosphatidylethanolamine to phosphatidylcholine. PEMT uses S-adenosyl-L-methionine as a methyl donor.

Reactions among these elements
1. Ethanolamine + Adenosine triphosphate => O-Phosphoethanolamine + Adenosine diphosphate + Hydrogen Ion; catalysed by Choline/ethanolamine kinase (Chka)
2. Cytidine triphosphate + O-Phosphoethanolamine => Pyrophosphate + CDP-ethanolamine; catalysed by Ethanolamine-phosphate cytidylyltransferase (Pcyt2)
3. CDP-ethanolamine + DG(20:0/16:0/0:0) => Cytidine monophosphate + PE(20:0/16:0); catalysed by Choline/ethanolaminephosphotransferase
4. S-Adenosylmethionine + PE(20:0/16:0) => S-Adenosylhomocysteine + PE-NMe(20:0/16:0); catalysed by Phosphatidylethanolamine N-methyltransferase
5. PE-NMe(20:0/16:0) + S-Adenosylmethionine => PE-NMe2(20:0/16:0) + S-Adenosylhomocysteine; catalysed by Phosphatidylethanolamine N-methyltransferase
6. S-Adenosylmethionine + PE-NMe2(20:0/16:0) => S-Adenosylhomocysteine + PC(20:0/16:0); catalysed by Phosphatidylethanolamine N-methyltransferase
7. Choline + Adenosine triphosphate => Phosphorylcholine + Adenosine diphosphate; catalysed by Choline/ethanolamine kinase (Chka)
8. Phosphorylcholine + Cytidine triphosphate + Hydrogen Ion => CDP-Choline + Pyrophosphate; catalysed by Choline-phosphate cytidylyltransferase (Pcyt1a)
9. CDP-Choline + DG(20:0/16:0/0:0) => Cytidine monophosphate + Hydrogen Ion + PC(20:0/16:0); catalysed by Choline/ethanolaminephosphotransferase
10. PS(20:0/16:0) => PE(20:0/16:0) + Carbon dioxide; catalysed by Phosphatidylserine decarboxylase

Proteins
Ethanolamine-phosphate cytidylyltransferase (Pcyt2, Q922E4); Phosphatidylethanolamine N-methyltransferase (Pemt, Q61907); Phosphatidylethanolamine N-methyltransferase (Pemt, Q8R0I1); Choline-phosphate cytidylyltransferase; Choline/ethanolamine kinase; Choline/EthanolaminePhosphoTransferase

Genes in the diagram
Chka, Cept1

Metabolites
Adenosine diphosphate; Adenosine triphosphate; Carbon dioxide; CDP-Choline; CDP-ethanolamine; Choline; Cytidine monophosphate; Cytidine triphosphate; DG(20:0/16:0/0:0); Ethanolamine; Hydrogen Ion; O-Phosphoethanolamine; PC(20:0/16:0); PE(20:0/16:0); PE-NMe(20:0/16:0); PE-NMe2(20:0/16:0); Phosphorylcholine; PS(20:0/16:0); Pyrophosphate; S-Adenosylhomocysteine; S-Adenosylmethionine